One subsystem of L_lactis_310 (DriesClose/Validation-PaRMMoSaHN), a genome-scale metabolic model of an organism or community that the file does not name: 8 reactions and 21 genes.

reaction | equation | compartment | EC | gene rule | PMID
ATP phosphohydrolase (protein-secreting) | H2O + ATP → Phosphate + H+ + ADP | cytosol | 7.1.2.2, 3.6.3.14 | (MAHDIM_10025 and MAHDIM_10035) or MAHDIM_01640 or MAHDIM_01930 or MAHDIM_01935 or MAHDIM_02195 or MAHDIM_02200 or MAHDIM_04320 or MAHDIM_05785 or MAHDIM_05940 or MAHDIM_07255 or MAHDIM_07260 or MAHDIM_09680 or MAHDIM_09685 or MAHDIM_10005 or MAHDIM_10190 | -
ATP phosphohydrolase (disaccharide-importing) | H2O [cytosol] + ATP [cytosol] + Amylotriose [extracellular space] → Phosphate [cytosol] + H+ [cytosol] + ADP [cytosol] + Amylotriose [cytosol] | several | 3.6.3.18, 7.5.2.2 | MAHDIM_02740 | -
alpha-amylase | Starch ⇌ Dextrin | cytosol | 3.2.1.1 | MAHDIM_07145 or MAHDIM_08105 or MAHDIM_09455 or MAHDIM_09465 | -
alpha or beta glcosidase (acting on maltotridecaose) | 6 H2O + Maltotridecaose-e0 → D-Glucose + 6 Maltose | extracellular space | 3.2.1.1 | MAHDIM_07145 or MAHDIM_08105 or MAHDIM_09455 or MAHDIM_09465 | -
Maltose-ABC transport | H2O [cytosol] + ATP [cytosol] + Maltose [extracellular space] → Phosphate [cytosol] + H+ [cytosol] + Maltose [cytosol] + ADP [cytosol] | several | 3.6.3.18, 3.6.3.19, 3.A.1.1.- | MAHDIM_02740 | -
alpha or beta glcosidase (acting on maltooctaose) | 3 H2O + Maltooctaose-e0 → 4 Maltose | extracellular space | 3.2.1.1 | MAHDIM_07145 or MAHDIM_08105 or MAHDIM_09455 or MAHDIM_09465 | -
alpha or beta glcosidase (acting on maltohexose) | 2 H2O + Maltohexaose-e0 → 3 Maltose | extracellular space | 3.2.1.1 | MAHDIM_07145 or MAHDIM_08105 or MAHDIM_09455 or MAHDIM_09465 | -
alpha or beta glcosidase (acting on maltoundecaose) | 5 H2O + Maltoundecaose-e0 → D-Glucose + 5 Maltose | extracellular space | 3.2.1.1 | MAHDIM_07145 or MAHDIM_08105 or MAHDIM_09455 or MAHDIM_09465 | -

Subsystem: EXC-STARCH-N27